Path2Models BMID000000142013: Tropane, piperidine and pyridine alkaloid biosynthesis
Organism: Campylobacter jejuni subsp. jejuni serotype O:23/36 (strain 81-176)
2 reactions and 2 genes.
The model assigns no subsystems; reactions are grouped by the KEGG pathway of their KEGG reaction, so a group may be only a fragment of its pathway. Arrows are two-way because the pipeline did not curate directions.

1. L-Phenylalanine:2-oxoglutarate aminotransferase, EC 2.6.1.1, 2.6.1.24, 2.6.1.42, 2.6.1.5, 2.6.1.57, 2.6.1.58, 2.6.1.60, 2.6.1.7, 2.6.1.9
   2-oxoglutarate + L-phenylalanine <=> keto-phenylpyruvate + L-glutamate  (intracellular)
   Genes: CJJ81176_0339 or CJJ81176_0783
   KEGG R00694

2. L-phenylalanine:pyruvate aminotransferase, EC 2.6.1.58
   pyruvate + L-phenylalanine <=> keto-phenylpyruvate + L-alanine zwitterion  (intracellular)
   Genes: CJJ81176_0339 or CJJ81176_0783
   KEGG R00692